No description (dengxiao01/model_contorl): genome-scale metabolic model of Coxiella burnetii RSA 493
File rhea_COXBU.COBRA-sbml3.xml in the GitHub repository dengxiao01/model_contorl.
Description: No description
Organism: Coxiella burnetii (strain RSA 493 / Nine Mile phase I) (Strain: RSA 493 / Nine Mile phase I)
Lineage: Bacteria, Proteobacteria, Gammaproteobacteria, Legionellales, Coxiellaceae, Coxiella

The model has 206 reactions, 399 metabolites and 199 genes. Metabolites by compartment: generic compartment 1 399.
The model file names no subsystems; reactions are grouped by the subsystem or pathway that their identifiers have in BiGG, VMH, KEGG or MetaCyc, so a group may be only a fragment of its pathway.

Subsystems (reactions, genes):
- Reactions with no subsystem: 87, 92
- Cofactor and Prosthetic Group Biosynthesis: 22, 21
- Nucleotide Salvage Pathway: 15, 12
- Cell Envelope Biosynthesis: 7, 6
- Purine and Pyrimidine Biosynthesis: 7, 7
- Tyrosine, Tryptophan, and Phenylalanine Metabolism: 5, 5
- Lipopolysaccharide biosynthesis: 5, 4
- Methionine Metabolism: 4, 4
- Glycolysis / Gluconeogenesis: 4, 4
- Citric Acid Cycle: 3, 3
- Glycine, serine and threonine metabolism: 3, 3
- Threonine and Lysine Metabolism: 3, 3
- Purine metabolism: 3, 3
- Alternate Carbon Metabolism: 2, 2
- Lysine biosynthesis: 2, 2
- Peptidoglycan biosynthesis: 2, 2
- Amino acid metabolism: Lysine biosynthesis: 2, 2
- NADPH repair (prokaryotes): 2, 1
- Folate Metabolism: 2, 1
- Methylglyoxal Metabolism: 1, 1
- Glycolysis/Gluconeogenesis/Entner-Doudoroff pathway: 1, 1
- Anaplerotic Reactions: 1, 1
- Phenylalanine, tyrosine and tryptophan biosynthesis: 1, 1
- Cofactor biosynthesis: Thiamine (B1): 1, 1
- Vitamin B6 metabolism: 1, 1
- NADH repair (prokaryotes): 1, 1
- NADH repair: 1, 1
- N6-L-threonylcarbamoyladenosine37-modified tRNA biosynthesis: 1, 1
- CDP-diacylglycerol biosynthesis III: 1, 1
- anhydromuropeptides recycling II: 1, 1
- Calvin-Benson-Bassham cycle: 1, 1
- D-Glutamine and D-glutamate metabolism: 1, 1
- Sulfite metabolism: 1, 1
- Lipopolysaccharide Biosynthesis / Recycling: 1, 1
- Biomass and maintenance functions: 1, 2
- Glycine and Serine Metabolism: 1, 1
- NAD Metabolism: 1, 1
- TCA cycle;CO2 fixation: 1, 2
- Histidine metabolism: 1, 1
- Cofactor and Prosthetic Group Biosynthesis, Pantothenate and CoA Biosynthesis: 1, 1
- Glutathione metabolism: 1, 1
- ROS Detoxification: 1, 1
- Terpenoid backbone biosynthesis: 1, 1
- Alanine and Aspartate Metabolism: 1, 1
- Glycerophospholipid metabolism: 1, 1